One subsystem of yl_cyto_manipulated (erik40021/Modeling_iGEM), a genome-scale metabolic model of an organism or community that the file does not name: 7 reactions.

- ATP + L_Glutamate + tRNA Glu → AMP + Diphosphate + L Glutamyl tRNA Glu in the mitochondrion. glutamyl tRNA synthetase mitochondrial (EC 6.1.1, 6.1.1.17, 6.1.1.24), no gene assigned.
- chorismate + L_Glutamine → H + L_Glutamate + Pyruvate + Anthranilate in the cytoplasm. anthranilate synthase (EC 4.1.3.27), no gene assigned.
- ATP + L_Glutamate + Ammonium → H + Phosphate + ADP + L_Glutamine in the cytoplasm. glutamine synthetase (EC 6.3.1.2), no gene assigned.
- L_Glutamine + D Fructose 6 phosphate → L_Glutamate + D Glucosamine 6 phosphate in the cytoplasm. glutamine fructose 6 phosphate transaminase (EC 2.6.1.16), no gene assigned.
- ATP + L_Glutamate + tRNA Glu → AMP + Diphosphate + L Glutamyl tRNA Glu in the cytoplasm. Glutamyl tRNA synthetase (EC 6.1.1, 6.1.1.17, 6.1.1.24), no gene assigned.
- ATP + L_Glutamine + tRNA Gln → AMP + Diphosphate + L Glutaminyl tRNA Gln in the cytoplasm. Glutaminyl tRNA synthetase (EC 6.1.1.18), no gene assigned.
- H2O + L_Glutamine → L_Glutamate + Ammonium in the cytoplasm. glutaminase (EC 1.4.1.13, 1.4.7.1, 3.5.1.2), no gene assigned.

Subsystem: Glutamine Metabolism